One subsystem of model (C-CoMP-STC/GEM-mit1002), a genome-scale metabolic model of an organism or community that the file does not name: 8 reactions and 4 genes.
The model file names no subsystems; reactions are grouped by the subsystem or pathway that their identifiers have in BiGG, VMH, KEGG or MetaCyc, so a group may be only a fragment of its pathway.

reaction | equation | compartment | EC | gene rule | PMID
acetyl-CoA:3-methyl-2-oxobutanoate C-acetyltransferase (thioester-hydrolysing, carboxymethyl-forming) | H2O + Acetyl-CoA + 3-Methyl-2-oxobutanoate => CoA + H+ + 2-Isopropylmalate | cytosol | 2.3.3.13, 4.1.3.12 | GCF_001077695.1_assembly_NZ_JXRW01000003.1_40_CDS | -
(S)-2-Aceto-2-hydroxybutanoate:NADP+ oxidoreductase (isomerizing) | 2-Aceto-2-hydroxybutanoate <=> (R)-3-Hydroxy-3-methyl-2-oxopentanoate | cytosol | 1.1.1.86, 5.4.99.3 | GCF_001077695.1_assembly_NZ_JXRW01000037.1_3_CDS | -
(R)-2,3-Dihydroxy-3-methylpentanoate:NADP+ oxidoreductase (isomerizing) | NADP + 2,3-Dihydroxy-3-methylvalerate <=> NADPH + H+ + (R)-3-Hydroxy-3-methyl-2-oxopentanoate | cytosol | 1.1.1.86 | GCF_001077695.1_assembly_NZ_JXRW01000037.1_3_CDS | -
3-Isopropylmalate:NAD+ oxidoreductase | NAD + 3-Isopropylmalate <=> NADH + H+ + 2-isopropyl-3-oxosuccinate | cytosol | 1.1.1.85 | GCF_001077695.1_assembly_NZ_JXRW01000003.1_39_CDS | -
2-Oxo-4-methyl-3-carboxypentanoate decarboxylation | H+ + 2-isopropyl-3-oxosuccinate => CO2 + 4MOP | cytosol | - | - | -
(R)-2,3-Dihydroxy-3-methylpentanoate hydro-lyase | 2,3-Dihydroxy-3-methylvalerate => H2O + 3MOP | cytosol | 4.2.1.9 | GCF_001077695.1_assembly_NZ_JXRW01000037.1_7_CDS | -
(2R,3S)-3-methylmalate:NAD+ oxidoreductase | NADH + CO2 + 2-Oxobutyrate <=> NAD + D-erythro-3-Methylmalate | cytosol | 1.1.1.85 | GCF_001077695.1_assembly_NZ_JXRW01000003.1_39_CDS | -
(R)-2,3-Dihydroxy-3-methylbutanoate:NADP+ oxidoreductase (isomerizing) | NADP + 2,3-Dihydroxy-isovalerate <=> NADPH + H+ + 2-Oxo-3-hydroxyisovalerate | cytosol | 1.1.1.86 | GCF_001077695.1_assembly_NZ_JXRW01000037.1_3_CDS | -

Subsystem: Valine, leucine and isoleucine biosynthesis